One subsystem of Path2Models BMID000000142647, a genome-scale metabolic model of Synechocystis sp. PCC 6803 substr. PCC-P: 47 reactions and 66 genes.
The model assigns no subsystems; reactions are grouped by the KEGG pathway of their KEGG reaction, so a group may be only a fragment of its pathway. Arrows are two-way because the pipeline did not curate directions.

1. 2-(Nomega-L-arginino)succinate arginine-lyase (fumarate-forming), EC 4.3.2.1
   L-argininium(1+) + fumarate(2-) ⇌ (N(omega)-L-arginino)succinate(1-)  (intracellular)
   Genes: SYNPCCP_0708 or MetaCyc_GJOT_717_MONOMER

2. L-Citrulline:L-aspartate ligase (AMP-forming), EC 6.3.4.5
   H(+) + diphosphate(3-) + AMP + (N(omega)-L-arginino)succinate(1-) ⇌ L-citrulline zwitterion + ATP + L-aspartate(1-)  (intracellular)
   Genes: SYNPCCP_3133 or MetaCyc_GJOT_3192_MONOMER

3. Carbamoyl-phosphate:L-ornithine carbamoyltransferase, EC 2.1.3.3
   H(+) + L-citrulline zwitterion + phosphate ⇌ L-ornithinium(1+) + carbamoyl phosphate(2-)  (intracellular)
   Genes: SYNPCCP_2882 or MetaCyc_GJOT_2932_MONOMER

4. N2-Acetyl-L-ornithine:L-glutamate N-acetyltransferase, EC 2.3.1.35
   L-ornithinium(1+) + N-acetyl-L-glutamate(2-) ⇌ N(2)-acetyl-L-ornithine zwitterion + L-glutamate  (intracellular)
   Genes: SYNPCCP_1632 or MetaCyc_GJOT_1653_MONOMER

5. N2-Acetyl-L-ornithine amidohydrolase, EC 3.5.1.14, 3.5.1.16
   H2O + N(2)-acetyl-L-ornithine zwitterion ⇌ L-ornithinium(1+) + acetate  (intracellular)
   Genes: SYNPCCP_1632 or MetaCyc_GJOT_798_MONOMER

6. L-Arginine amidinohydrolase, EC 3.5.3.1
   H2O + L-argininium(1+) ⇌ L-ornithinium(1+) + urea  (intracellular)
   Genes: MetaCyc_GJOT_133_MONOMER

7. L-Ornithine:2-oxo-acid aminotransferase, EC 2.6.1.13
   L-ornithinium(1+) + 2-oxoglutarate ⇌ L-glutamic 5-semialdehyde zwitterion + L-glutamate  (intracellular)
   Genes: MetaCyc_GJOT_591_MONOMER

8. L-Glutamate 5-semialdehyde:NAD+ oxidoreductase, EC 1.5.1.12
   H2O + L-glutamic 5-semialdehyde zwitterion + NAD(+) ⇌ 2 H(+) + NADH(2-) + L-glutamate  (intracellular)
   Genes: SYNPCCP_1793

9. L-Glutamate:NADP+ oxidoreductase (deaminating), EC 1.4.1.13, 1.4.1.2, 1.4.1.3, 1.4.1.4
   H2O + NADP(+) + L-glutamate ⇌ H(+) + NH4(+) + 2-oxoglutarate + NADPH  (intracellular)
   Genes: SYNPCCP_2791 or SYNPCCP_0201 or SYNPCCP_2295 or MetaCyc_GJOT_448_MONOMER or MetaCyc_GJOT_2839_MONOMER

10. L-erythro-4-hydroxyglutamate:2-oxoglutarate aminotransferase, EC 2.6.1.1, 2.6.1.23
   2-oxoglutarate + 4-hydroxy-L-glutamate(1-) ⇌ L-glutamate + D-4-hydroxy-2-oxoglutarate  (intracellular)
   Genes: SYNPCCP_2295

11. D-4-Hydroxy-2-oxoglutarate glyoxylate-lyase, EC 4.1.1.3, 4.1.2.14, 4.1.3.16
   pyruvate + glyoxylate ⇌ D-4-hydroxy-2-oxoglutarate  (intracellular)
   Genes: SYNPCCP_2668

12. D-Aspartate:2-oxoglutarate aminotransferase, EC 2.6.1.21
   4-hydroxy-L-glutamate(1-) + oxaloacetate ⇌ D-4-hydroxy-2-oxoglutarate + D-aspartate(1-)  (intracellular)
   Genes: SYNPCCP_2295

13. L-Glutamate:ammonia ligase (ADP-forming), EC 6.3.1.2
   H(+) + L-glutamine zwitterion + ADP + phosphate ⇌ NH4(+) + ATP + L-glutamate  (intracellular)
   Genes: SYNPCCP_0479 or SYNPCCP_1937 or SYNPCCP_1390 or MetaCyc_GJOT_485_MONOMER or MetaCyc_GJOT_1965_MONOMER

14. L-Glutamine amidohydrolase, EC 1.4.1.13, 1.4.7.1, 3.5.1.2, 3.5.1.38, 4.3.3.6, 6.3.5.4, 6.3.5.5
   H2O + L-glutamine zwitterion ⇌ NH4(+) + L-glutamate  (intracellular)
   Genes: SYNPCCP_1390 or SYNPCCP_0479 or SYNPCCP_1937 or MetaCyc_GJOT_448_MONOMER or MetaCyc_GJOT_3043_MONOMER or MetaCyc_GJOT_339_MONOMER or MetaCyc_GJOT_1407_MONOMER or MetaCyc_GJOT_2482_MONOMER or MetaCyc_GJOT_3045_MONOMER

15. (S)-1-pyrroline-5-carboxylate:NAD+ oxidoreductase, EC 1.5.1.-, 1.5.1.12
   2 H2O + (S)-1-pyrroline-5-carboxylate + NAD(+) ⇌ H(+) + NADH(2-) + L-glutamate  (intracellular)
   Genes: SYNPCCP_1793

16. (S)-1-pyrroline-5-carboxylate:NADP+ oxidoreductase, EC 1.5.1.12
   2 H2O + (S)-1-pyrroline-5-carboxylate + NADP(+) ⇌ H(+) + NADPH + L-glutamate  (intracellular)
   Genes: SYNPCCP_1793 or MetaCyc_GJOT_1817_MONOMER

17. acetyl-CoA:L-glutamate N-acetyltransferase, EC 2.1.4.1, 2.3.1.1
   H(+) + CoA + N-acetyl-L-glutamate(2-) ⇌ acetyl-CoA(4-) + L-glutamate  (intracellular)
   Genes: SYNPCCP_1632 or MetaCyc_GJOT_1653_MONOMER

18. ATP:L-glutamate 5-phosphotransferase, EC 2.7.2.11
   ATP + L-glutamate ⇌ L-gamma-glutamyl phosphate(2-) + ADP  (intracellular)
   Genes: SYNPCCP_0521 or MetaCyc_GJOT_527_MONOMER

19. L-glutamate-5-semialdehyde:NADP+ 5-oxidoreductase (phosphorylating), EC 1.2.1.41
   H(+) + L-gamma-glutamyl phosphate(2-) + NADPH ⇌ L-glutamic 5-semialdehyde zwitterion + NADP(+) + phosphate  (intracellular)
   Genes: SYNPCCP_2341 or SYNPCCP_2434 or MetaCyc_GJOT_2384_MONOMER or MetaCyc_GJOT_2478_MONOMER

20. R03314
   H(+) + H2O + (S)-1-pyrroline-5-carboxylate ⇌ L-glutamic 5-semialdehyde zwitterion  (intracellular)

21. N-acetyl-L-glutamate-5-semialdehyde:NADP+ 5-oxidoreductase (phosphrylating), EC 1.2.1.38
   H(+) + N-acetyl-L-gamma-glutamyl phosphate(3-) + NADPH ⇌ 2-acetamido-5-oxopentanoate + NADP(+) + phosphate  (intracellular)
   Genes: SYNPCCP_2593 or MetaCyc_GJOT_2640_MONOMER

22. N2-Acetyl-L-ornithine:2-oxoglutarate aminotransferase, EC 2.6.1.11
   2-oxoglutarate + N(2)-acetyl-L-ornithine zwitterion ⇌ 2-acetamido-5-oxopentanoate + L-glutamate  (intracellular)
   Genes: MetaCyc_GJOT_591_MONOMER

23. L-glutamate:NAD+ oxidoreductase (deaminating), EC 1.4.1.2, 1.4.1.3, 1.4.1.4
   H2O + NAD(+) + L-glutamate ⇌ H(+) + NADH(2-) + NH4(+) + 2-oxoglutarate  (intracellular)
   Genes: SYNPCCP_2791 or SYNPCCP_0201 or SYNPCCP_2295 or MetaCyc_GJOT_2839_MONOMER

24. L-Proline:NAD+ 5-oxidoreductase, EC 1.5.1.2, 1.5.99.8
   H(+) + H(+) + NADH(2-) + (S)-1-pyrroline-5-carboxylate ⇌ L-proline + NAD(+)  (intracellular)
   Genes: SYNPCCP_2973 or SYNPCCP_1793

25. trans-4-Hydroxy-L-proline:NAD+ 5-oxidoreductase, EC 1.5.1.12, 1.5.1.2
   H(+) + H(+) + NADH(2-) + 1-pyrroline-3-hydroxy-5-carboxylate ⇌ NAD(+) + trans-4-hydroxy-L-proline zwitterion  (intracellular)
   Genes: SYNPCCP_2973

26. trans-4-Hydroxy-L-proline:NADP+ 5-oxidoreductase, EC 1.5.1.12, 1.5.1.2
   H(+) + H(+) + NADPH + 1-pyrroline-3-hydroxy-5-carboxylate ⇌ NADP(+) + trans-4-hydroxy-L-proline zwitterion  (intracellular)
   Genes: SYNPCCP_2973

27. trans-4-Hydroxy-L-proline:(acceptor) oxidoreductase, EC 1.5.-.-, 1.5.1.12, 1.5.99.8
   H(+) + FADH2 + 1-pyrroline-3-hydroxy-5-carboxylate ⇌ trans-4-hydroxy-L-proline zwitterion + FAD  (intracellular)
   Genes: SYNPCCP_2973

28. L-Proline:NADP+ 5-oxidoreductase, EC 1.5.1.2
   2 H(+) + (S)-1-pyrroline-5-carboxylate + NADPH ⇌ L-proline + NADP(+)  (intracellular)
   Genes: SYNPCCP_2973 or SYNPCCP_1793 or MetaCyc_GJOT_3029_MONOMER

29. L-1-Pyrroline-3-hydroxy-5-carboxylate:NADP+ oxidoreductase, EC 1.5.1.12
   2 H2O + NADP(+) + 1-pyrroline-3-hydroxy-5-carboxylate ⇌ H(+) + 4-hydroxy-L-glutamate(1-) + NADPH  (intracellular)
   Genes: SYNPCCP_1793

30. L-1-Pyrroline-3-hydroxy-5-carboxylate:NAD+ oxidoreductase, EC 1.5.1.-, 1.5.1.12
   2 H2O + NAD(+) + 1-pyrroline-3-hydroxy-5-carboxylate ⇌ H(+) + NADH(2-) + 4-hydroxy-L-glutamate(1-)  (intracellular)
   Genes: SYNPCCP_1793 or MetaCyc_GJOT_1817_MONOMER

31. L-erythro-4-Hydroxyglutamate:NAD+ oxidoreductase, EC 1.5.1.12, 1.5.99.8
   H2O + L-4-hydroxyglutamate semialdehyde + NAD(+) ⇌ 2 H(+) + NADH(2-) + 4-hydroxy-L-glutamate(1-)  (intracellular)
   Genes: SYNPCCP_1793

32. N4-Acetylaminobutanal:NAD+ oxidoreductase, EC 1.2.1.3
   2 H(+) + NADH(2-) + 4-acetamidobutanoate ⇌ 4-acetamidobutanal + H2O + NAD(+)  (intracellular)
   Genes: MetaCyc_GJOT_2647_MONOMER

33. N-Acetylputrescine:oxygen oxidoreductase(deaminating)(flavin-containing), EC 1.4.3.4
   H(+) + NH4(+) + 4-acetamidobutanal + hydrogen peroxide ⇌ H(+) + N-acetylputrescinium + H2O + dioxygen  (intracellular)
   Genes: SYNPCCP_2175

34. N-succinyl-L-glutamate 5-semialdehyde:NAD+ oxidoreductase, EC 1.2.1.71
   2 H(+) + NADH(2-) + N-(3-carboxylatopropanoyl)-L-glutamate(3-) ⇌ N-succinyl-L-glutamic 5-semialdehyde(2-) + H2O + NAD(+)  (intracellular)
   Genes: MetaCyc_GJOT_2647_MONOMER

35. L-proline:(acceptor) oxidoreductase, EC 1.5.99.8
   H(+) + AH2 + (S)-1-pyrroline-5-carboxylate ⇌ L-proline + an oxidized electron acceptor  (intracellular)
   Genes: SYNPCCP_1793 or SYNPCCP_2973

36. Urea amidohydrolase, EC 3.5.1.5
   2 H(+) + urea + H2O ⇌ CO(2) + 2 NH4(+)  (intracellular)
   Genes: SYNPCCP_0507 or SYNPCCP_1273 or SYNPCCP_1910 or MetaCyc_GJOT_513_MONOMER or MetaCyc_GJOT_1289_MONOMER or MetaCyc_GJOT_1938_MONOMER

37. ATP:carbamate phosphotransferase, EC 2.7.2.2
   2 H(+) + carbamoyl phosphate(2-) + ADP ⇌ CO(2) + NH4(+) + ATP  (intracellular)
   Genes: SYNPCCP_3145 or MetaCyc_GJOT_3204_MONOMER

38. L-arginine carboxy-lyase (agmatine-forming), EC 4.1.1.19
   H(+) + L-argininium(1+) ⇌ CO(2) + agmatinium(2+)  (intracellular)
   Genes: SYNPCCP_0009 or SYNPCCP_2977 or MetaCyc_GJOT_8_MONOMER or MetaCyc_GJOT_3033_MONOMER

39. Agmatine amidinohydrolase, EC 3.5.3.11
   H2O + agmatinium(2+) ⇌ urea + putrescine  (intracellular)
   Genes: SYNPCCP_0134 or SYNPCCP_0722 or MetaCyc_GJOT_731_MONOMER

40. Creatine amidinohydrolase, EC 3.5.3.3
   H2O + creatine zwitterion ⇌ urea + sarcosine  (intracellular)

41. carboxyspermidine carboxy-lyase (spermidine-forming), EC 4.1.1.-, 4.1.1.96
   H(+) + carboxyspermidine ⇌ spermidine(3+) + CO(2)  (intracellular)
   Genes: SYNPCCP_1027

42. carboxynorspermidine carboxy-lyase (norspermidine-forming), EC 4.1.1.-, 4.1.1.96
   H(+) + carboxynorspermidine ⇌ CO(2) + bis(3-azaniumylpropyl)azanium  (intracellular)
   Genes: SYNPCCP_1027 or MetaCyc_GJOT_1040_MONOMER

43. Carbon-dioxide:ammonia ligase (ADP-forming,carbamate-phosphorylating), EC 6.3.4.16
   3 H(+) + carbamoyl phosphate(2-) + 2 ADP + phosphate ⇌ CO(2) + NH4(+) + H2O + 2 ATP  (intracellular)
   Genes: SYNPCCP_3145

44. 4-Guanidinobutanamide amidohydrolase, EC 3.5.1.4
   H2O + 4-guanidiniumylbutanamide(1+) ⇌ 4-guanidinobutanoic acid zwitterion + NH4(+)  (intracellular)
   Genes: SYNPCCP_2560 or MetaCyc_GJOT_2489_MONOMER

45. Creatinine iminohydrolase, EC 3.5.4.1, 3.5.4.21
   H(+) + creatinine + H2O ⇌ NH4(+) + N-methylhydantoin  (intracellular)
   Genes: SYNPCCP_0952

46. ATP:N-acetyl-L-glutamate 5-phosphotransferase, EC 2.7.2.8
   ATP + N-acetyl-L-glutamate(2-) ⇌ N-acetyl-L-gamma-glutamyl phosphate(3-) + ADP  (intracellular)
   Genes: SYNPCCP_0781 or MetaCyc_GJOT_790_MONOMER

47. Creatinine amidohydrolase, EC 3.5.2.10
   creatinine + H2O ⇌ creatine zwitterion  (intracellular)
   Genes: SYNPCCP_2644 or SYNPCCP_3152 or MetaCyc_GJOT_3211_MONOMER

Genes: SYNPCCP_0507, SYNPCCP_1273, SYNPCCP_1910, MetaCyc_GJOT_513_MONOMER, MetaCyc_GJOT_1289_MONOMER, MetaCyc_GJOT_1938_MONOMER, SYNPCCP_3145, MetaCyc_GJOT_3204_MONOMER, SYNPCCP_3133, MetaCyc_GJOT_3192_MONOMER, SYNPCCP_0708, MetaCyc_GJOT_717_MONOMER, SYNPCCP_2791, SYNPCCP_0201, SYNPCCP_2295, MetaCyc_GJOT_448_MONOMER, MetaCyc_GJOT_2839_MONOMER, SYNPCCP_0479, SYNPCCP_1937, SYNPCCP_1390, MetaCyc_GJOT_485_MONOMER, MetaCyc_GJOT_1965_MONOMER, MetaCyc_GJOT_3043_MONOMER, MetaCyc_GJOT_339_MONOMER, MetaCyc_GJOT_1407_MONOMER, MetaCyc_GJOT_2482_MONOMER, MetaCyc_GJOT_3045_MONOMER, SYNPCCP_1793, MetaCyc_GJOT_1817_MONOMER, SYNPCCP_2882, MetaCyc_GJOT_2932_MONOMER, SYNPCCP_1632, MetaCyc_GJOT_1653_MONOMER, SYNPCCP_0781, MetaCyc_GJOT_790_MONOMER, SYNPCCP_2593, MetaCyc_GJOT_2640_MONOMER, SYNPCCP_2973, MetaCyc_GJOT_3029_MONOMER, SYNPCCP_2668, SYNPCCP_2560, MetaCyc_GJOT_2489_MONOMER, SYNPCCP_0009, SYNPCCP_2977, MetaCyc_GJOT_8_MONOMER, MetaCyc_GJOT_3033_MONOMER, SYNPCCP_0134, SYNPCCP_0722, MetaCyc_GJOT_731_MONOMER, SYNPCCP_0521, MetaCyc_GJOT_527_MONOMER, SYNPCCP_2341, SYNPCCP_2434, MetaCyc_GJOT_2384_MONOMER, MetaCyc_GJOT_2478_MONOMER, SYNPCCP_2175, SYNPCCP_2644, SYNPCCP_3152, MetaCyc_GJOT_3211_MONOMER, SYNPCCP_0952, SYNPCCP_1027, MetaCyc_GJOT_1040_MONOMER, MetaCyc_GJOT_798_MONOMER, MetaCyc_GJOT_2647_MONOMER, MetaCyc_GJOT_133_MONOMER, MetaCyc_GJOT_591_MONOMER

Subsystem: Arginine and proline metabolism